One subsystem of E. coli iJR904 (bioasp/meneco-pp), a genome-scale metabolic model of an organism or community that the file does not name: 205 reactions (part 2 of 2).
The model file names no subsystems; reactions are grouped by the subsystem or pathway that their identifiers have in BiGG, VMH, KEGG or MetaCyc, so a group may be only a fragment of its pathway.

reaction | equation | compartment | EC | gene rule | PMID
Phospholipase A2 (phosphatidylglycerol, n-C14:0) (periplasm) | H2O + Phosphatidylglycerol (ditetradecanoyl, n-C14:0) => Tetradecanoate (n-C14:0) + H+ + 1-Acyl-sn-glycero-3-phosphoglycerol (n-C14:0) | periplasm | - | - | -
Cardiolipin synthase (periplasmic, n-C14:1) | 2 Phosphatidylglycerol (ditetradec-7-enoyl, n-C14:1) <=> Cardiolipin (tetratetradec-7-enoyl, n-C14:1) + Glycerol | periplasm | - | - | -
Cardiolipin hydrolase (periplasm, n-C14:1) | Cardiolipin (tetratetradec-7-enoyl, n-C14:1) + H2O => Phosphatidylglycerol (ditetradec-7-enoyl, n-C14:1) + 1,2-ditetradec-7-enoyl-sn-glycerol 3-phosphate + H+ | periplasm | - | - | -
Phosphatidate phosphatase (periplasmic, n-C14:1) | H2O + 1,2-ditetradec-7-enoyl-sn-glycerol 3-phosphate => Phosphate + 1,2-Diacyl-sn-glycerol (ditetradec-7-enoyl, n-C14:1) | periplasm | - | - | -
Phospholipase A1 (phosphatidate, n-C14:1) (periplasm) | H2O + 1,2-ditetradec-7-enoyl-sn-glycerol 3-phosphate => 2-tetradec-7-enoyl-sn-glycerol 3-phosphate + Tetradecenoate (n-C14:1) | periplasm | 3.1.1.32 | - | -
Phospholipase A2 (phosphatidate, n-C14:1) (periplasm) | H2O + 1,2-ditetradec-7-enoyl-sn-glycerol 3-phosphate => Tetradecenoate (n-C14:1) + 1-tetradec-7-enoyl-sn-glycerol 3-phosphate + H+ | periplasm | 3.1.1.4 | - | -
Lysophospholipase L1 (2-acylglycerophosphotidate, n-C14:1) (periplasm) | 1-tetradec-7-enoyl-sn-glycerol 3-phosphate + H2O => Glycerol 3-phosphate + Tetradecenoate (n-C14:1) + H+ | periplasm | 3.1.1.5 | - | -
Phospholipase A1 (phosphatidylglycerol, n-C14:1) (periplasm) | H2O + Phosphatidylglycerol (ditetradec-7-enoyl, n-C14:1) => 2-Acyl-sn-glycero-3-phosphoglycerol (n-C14:1) + Tetradecenoate (n-C14:1) + H+ | periplasm | - | - | -
Phospholipase A2 (phosphatidylglycerol, n-C14:1) (periplasm) | H2O + Phosphatidylglycerol (ditetradec-7-enoyl, n-C14:1) => 1-Acyl-sn-glycero-3-phosphoglycerol (n-C14:1) + Tetradecenoate (n-C14:1) + H+ | periplasm | - | - | -
Cardiolipin synthase (periplasmic, n-C16:0) | 2 Phosphatidylglycerol (dihexadecanoyl, n-C16:0) <=> Cardiolipin (tetrahexadecanoyl, n-C16:0) + Glycerol | periplasm | - | - | -
Cardiolipin hydrolase (periplasm, n-C16:0) | Cardiolipin (tetrahexadecanoyl, n-C16:0) + H2O => Phosphatidylglycerol (dihexadecanoyl, n-C16:0) + 1,2-dihexadecanoyl-sn-glycerol 3-phosphate + H+ | periplasm | - | - | -
Phosphatidate phosphatase (periplasmic, n-C16:0) | H2O + 1,2-dihexadecanoyl-sn-glycerol 3-phosphate => Phosphate + 1,2-Diacyl-sn-glycerol (dihexadecanoyl, n-C16:0) | periplasm | 3.1.3.4 | - | -
Phospholipase A2 (phosphatidate, n-C16:0) (periplasm) | H2O + 1,2-dihexadecanoyl-sn-glycerol 3-phosphate => 1-hexadecanoyl-sn-glycerol 3-phosphate + Hexadecanoate (n-C16:0) + H+ | periplasm | 3.1.1.4 | - | -
Lysophospholipase L1 (2-acylglycerophosphotidate, n-C16:0) (periplasm) | 1-hexadecanoyl-sn-glycerol 3-phosphate + H2O => Hexadecanoate (n-C16:0) + Glycerol 3-phosphate + H+ | periplasm | 3.1.1.5 | - | -
Apolipoprotein N-acyltransferase (phosphatidylglycerol, periplasm) | Applipoprotein + Phosphatidylglycerol (dihexadecanoyl, n-C16:0) => Lipoprotein + 2-Acyl-sn-glycero-3-phosphoglycerol (n-C16:0) | periplasm | - | - | -
Phospholipase A1 (phosphatidylglycerol, n-C16:0) (periplasm) | H2O + Phosphatidylglycerol (dihexadecanoyl, n-C16:0) => Hexadecanoate (n-C16:0) + 2-Acyl-sn-glycero-3-phosphoglycerol (n-C16:0) + H+ | periplasm | - | - | -
Cardiolipin synthase (periplasmic, n-C16:1) | 2 Phosphatidylglycerol (dihexadec-9-enoyl, n-C16:1) <=> Cardiolipin (tetrahexadec-9-enoyl, n-C16:1) + Glycerol | periplasm | - | - | -
Cardiolipin hydrolase (periplasm, n-C16:1) | Cardiolipin (tetrahexadec-9-enoyl, n-C16:1) + H2O => Phosphatidylglycerol (dihexadec-9-enoyl, n-C16:1) + 1,2-dihexadec-9-enoyl-sn-glycerol 3-phosphate + H+ | periplasm | - | - | -
Phospholipase A1 (phosphatidate, n-C16:1) (periplasm) | H2O + 1,2-dihexadec-9-enoyl-sn-glycerol 3-phosphate => Hexadecenoate (n-C16:1) + 2-hexadec-9-enoyl-sn-glycerol 3-phosphate | periplasm | - | - | -
Phospholipase A2 (phosphatidate, n-C16:1) (periplasm) | H2O + 1,2-dihexadec-9-enoyl-sn-glycerol 3-phosphate => 1-hexadec-9-enoyl-sn-glycerol 3-phosphate + Hexadecenoate (n-C16:1) + H+ | periplasm | - | - | -
Lysophospholipase L1 (2-acylglycerophosphotidate, n-C16:1) (periplasm) | 1-hexadec-9-enoyl-sn-glycerol 3-phosphate + H2O => Glycerol 3-phosphate + Hexadecenoate (n-C16:1) + H+ | periplasm | - | - | -
Phospholipase A1 (phosphatidylglycerol, n-C16:1) (periplasm) | H2O + Phosphatidylglycerol (dihexadec-9-enoyl, n-C16:1) => 2-Acyl-sn-glycero-3-phosphoglycerol (n-C16:1) + Hexadecenoate (n-C16:1) + H+ | periplasm | - | - | -
Phospholipase A2 (phosphatidylglycerol, n-C16:1) (periplasm) | H2O + Phosphatidylglycerol (dihexadec-9-enoyl, n-C16:1) => 1-Acyl-sn-glycero-3-phosphoglycerol (n-C16:1) + Hexadecenoate (n-C16:1) + H+ | periplasm | - | - | -
Lysophospholipase L1 (2-acylglycerophosphoglycerol, n-C16:1) (periplasm) | 1-Acyl-sn-glycero-3-phosphoglycerol (n-C16:1) + H2O => Hexadecenoate (n-C16:1) + H+ + Glycerophosphoglycerol | periplasm | - | - | -
Cardiolipin synthase (periplasmic, n-C18:0) | 2 Phosphatidylglycerol (dioctadecanoyl, n-C18:0) <=> Glycerol + Cardiolipin (tetraoctadecanoyl, n-C18:0) | periplasm | - | - | -
Cardiolipin hydrolase (periplasm, n-C18:0) | Cardiolipin (tetraoctadecanoyl, n-C18:0) + H2O => Phosphatidylglycerol (dioctadecanoyl, n-C18:0) + 1,2-dioctadecanoyl-sn-glycerol 3-phosphate + H+ | periplasm | - | - | -
Phosphatidate phosphatase (periplasmic, n-C18:0) | H2O + 1,2-dioctadecanoyl-sn-glycerol 3-phosphate => Phosphate + 1,2-Diacyl-sn-glycerol (dioctadecanoyl, n-C18:0) | periplasm | - | - | -
Phospholipase A2 (phosphatidate, n-C18:0) (periplasm) | H2O + 1,2-dioctadecanoyl-sn-glycerol 3-phosphate => 1-octadecanoyl-sn-glycerol 3-phosphate + Octadecanoate (n-C18:0) + H+ | periplasm | 3.1.1.4 | - | -
Lysophospholipase L1 (2-acylglycerophosphotidate, n-C18:0) (periplasm) | 1-octadecanoyl-sn-glycerol 3-phosphate + H2O => Glycerol 3-phosphate + Octadecanoate (n-C18:0) + H+ | periplasm | 3.1.1.5 | - | -
Phospholipase A1 (phosphatidylglycerol, n-C18:0) (periplasm) | H2O + Phosphatidylglycerol (dioctadecanoyl, n-C18:0) => 2-Acyl-sn-glycero-3-phosphoglycerol (n-C18:0) + Octadecanoate (n-C18:0) + H+ | periplasm | - | - | -
Phospholipase A2 (phosphatidylglycerol, n-C18:0) (periplasm) | H2O + Phosphatidylglycerol (dioctadecanoyl, n-C18:0) => 1-Acyl-sn-glycero-3-phosphoglycerol (n-C18:0) + Octadecanoate (n-C18:0) + H+ | periplasm | - | - | -
Lysophospholipase L1 (2-acylglycerophosphoglycerol, n-C18:0) (periplasm) | 1-Acyl-sn-glycero-3-phosphoglycerol (n-C18:0) + H2O => Octadecanoate (n-C18:0) + H+ + Glycerophosphoglycerol | periplasm | - | - | -
Cardiolipin synthase (periplasmic, n-C18:1) | 2 Phosphatidylglycerol (dioctadec-11-enoyl, n-C18:1) <=> Glycerol + Cardiolipin (tetraoctadec-11-enoyl, n-C18:1) | periplasm | - | - | -
Lysophospholipase L2 (2-acylglycerophosphotidate, n-C12:0) | 2-dodecanoyl-sn-glycerol 3-phosphate + H2O => Dodecanoate (n-C12:0) + 2 H+ + Glycerol 3-phosphate | cytosol | 3.1.1.5 | - | -
2-acyl-glycerophospho-ethanolamine acyltransferase (n-C12:0) | 2-Acyl-sn-glycero-3-phosphoethanolamine (n-C12:0) + ATP C10H12N5O13P3 + Dodecanoate (n-C12:0) => Diphosphate + AMP C10H12N5O7P + Phosphatidylethanolamine (didodecanoyl, n-C12:0) | cytosol | - | - | -
2-acyl-glycerophospho-glycerol acyltransferase (n-C12:0) | 2-Acyl-sn-glycero-3-phosphoglycerol (n-C12:0) + ATP C10H12N5O13P3 + Dodecanoate (n-C12:0) => Phosphatidylglycerol (didodecanoyl, n-C12:0) + Diphosphate + AMP C10H12N5O7P | cytosol | - | - | -
Lysophospholipase L2 (2-acylglycerophosphotidate, n-C14:0) | 2-tetradecanoyl-sn-glycerol 3-phosphate + H2O => 2 H+ + Tetradecanoate (n-C14:0) + Glycerol 3-phosphate | cytosol | 3.1.1.5 | - | -
2-acyl-glycerophospho-ethanolamine acyltransferase (n-C14:0) | 2-Acyl-sn-glycero-3-phosphoethanolamine (n-C14:0) + ATP C10H12N5O13P3 + Tetradecanoate (n-C14:0) => Phosphatidylethanolamine (ditetradecanoyl, n-C14:0) + Diphosphate + AMP C10H12N5O7P | cytosol | - | - | -
2-acyl-glycerophospho-glycerol acyltransferase (n-C14:0) | 2-Acyl-sn-glycero-3-phosphoglycerol (n-C14:0) + ATP C10H12N5O13P3 + Tetradecanoate (n-C14:0) => Diphosphate + AMP C10H12N5O7P + Phosphatidylglycerol (ditetradecanoyl, n-C14:0) | cytosol | - | - | -
Lysophospholipase L2 (2-acylglycerophosphotidate, n-C14:1) | 2-tetradec-7-enoyl-sn-glycerol 3-phosphate + H2O => 2 H+ + Tetradecenoate (n-C14:1) + Glycerol 3-phosphate | cytosol | 3.1.1.5 | - | -
2-acyl-glycerophospho-ethanolamine acyltransferase (n-C14:1) | 2-Acyl-sn-glycero-3-phosphoethanolamine (n-C14:1) + ATP C10H12N5O13P3 + Tetradecenoate (n-C14:1) => Diphosphate + AMP C10H12N5O7P + Phosphatidylethanolamine (ditetradec-7-enoyl, n-C14:1) | cytosol | - | - | -
2-acyl-glycerophospho-glycerol acyltransferase (n-C14:1) | 2-Acyl-sn-glycero-3-phosphoglycerol (n-C14:1) + ATP C10H12N5O13P3 + Tetradecenoate (n-C14:1) => Diphosphate + AMP C10H12N5O7P + Phosphatidylglycerol (ditetradec-7-enoyl, n-C14:1) | cytosol | - | - | -
Lysophospholipase L2 (2-acylglycerophosphotidate, n-C16:0) | 2-hexadecanoyl-sn-glycerol 3-phosphate + H2O => 2 H+ + Hexadecanoate (n-C16:0) + Glycerol 3-phosphate | cytosol | 3.1.1.5 | - | -
2-acyl-glycerophospho-ethanolamine acyltransferase (n-C16:0) | 2-Acyl-sn-glycero-3-phosphoethanolamine (n-C16:0) + ATP C10H12N5O13P3 + Hexadecanoate (n-C16:0) => Phosphatidylethanolamine (dihexadecanoyl, n-C16:0) + Diphosphate + AMP C10H12N5O7P | cytosol | 2.3.1.40 | - | -
2-acyl-glycerophospho-glycerol acyltransferase (n-C16:0) | 2-Acyl-sn-glycero-3-phosphoglycerol (n-C16:0) + ATP C10H12N5O13P3 + Hexadecanoate (n-C16:0) => Phosphatidylglycerol (dihexadecanoyl, n-C16:0) + Diphosphate + AMP C10H12N5O7P | cytosol | - | - | -
Lysophospholipase L2 (2-acylglycerophosphotidate, n-C16:1) | 2-hexadec-9-enoyl-sn-glycerol 3-phosphate + H2O => 2 H+ + Hexadecenoate (n-C16:1) + Glycerol 3-phosphate | cytosol | - | - | -
2-acyl-glycerophospho-ethanolamine acyltransferase (n-C16:1) | 2-Acyl-sn-glycero-3-phosphoethanolamine (n-C16:1) + ATP C10H12N5O13P3 + Hexadecenoate (n-C16:1) => Phosphatidylethanolamine (dihexadec-9enoyl, n-C16:1) + Diphosphate + AMP C10H12N5O7P | cytosol | - | - | -
2-acyl-glycerophospho-glycerol acyltransferase (n-C16:1) | 2-Acyl-sn-glycero-3-phosphoglycerol (n-C16:1) + ATP C10H12N5O13P3 + Hexadecenoate (n-C16:1) => Diphosphate + AMP C10H12N5O7P + Phosphatidylglycerol (dihexadec-9-enoyl, n-C16:1) | cytosol | - | - | -
Lysophospholipase L2 (2-acylglycerophosphotidate, n-C18:1) | 2-octadec-11-enoyl-sn-glycerol 3-phosphate + H2O => 2 H+ + Octadecenoate (n-C18:1) + Glycerol 3-phosphate | cytosol | - | - | -
2-acyl-glycerophospho-ethanolamine acyltransferase (n-C18:1) | 2-Acyl-sn-glycero-3-phosphoethanolamine (n-C18:1) + ATP C10H12N5O13P3 + Octadecenoate (n-C18:1) => Phosphatidylethanolamine (dioctadec-11-enoyl, n-C18:1) + Diphosphate + AMP C10H12N5O7P | cytosol | - | - | -
2-acyl-glycerophospho-glycerol acyltransferase (n-C18:1) | 2-Acyl-sn-glycero-3-phosphoglycerol (n-C18:1) + ATP C10H12N5O13P3 + Octadecenoate (n-C18:1) => Diphosphate + Phosphatidylglycerol (dioctadec-11-enoyl, n-C18:1) + AMP C10H12N5O7P | cytosol | - | - | -
Lysophospholipase L2 (2-acylglycerophosphoethanolamine, n-C12:0) | 2-Acyl-sn-glycero-3-phosphoethanolamine (n-C12:0) + H2O => Sn-Glycero-3-phosphoethanolamine + Dodecanoate (n-C12:0) + H+ | cytosol | - | - | -
Lysophospholipase L2 (2-acylglycerophosphoethanolamine, n-C14:0) | 2-Acyl-sn-glycero-3-phosphoethanolamine (n-C14:0) + H2O => Sn-Glycero-3-phosphoethanolamine + H+ + Tetradecanoate (n-C14:0) | cytosol | - | - | -
Lysophospholipase L2 (2-acylglycerophosphoethanolamine, n-C14:1) | 2-Acyl-sn-glycero-3-phosphoethanolamine (n-C14:1) + H2O => Sn-Glycero-3-phosphoethanolamine + H+ + Tetradecenoate (n-C14:1) | cytosol | - | - | -
Lysophospholipase L2 (2-acylglycerophosphoethanolamine, n-C16:0) | 2-Acyl-sn-glycero-3-phosphoethanolamine (n-C16:0) + H2O => Sn-Glycero-3-phosphoethanolamine + H+ + Hexadecanoate (n-C16:0) | cytosol | 3.1.1.5 | - | -
Lysophospholipase L2 (2-acylglycerophosphoethanolamine, n-C16:1) | 2-Acyl-sn-glycero-3-phosphoethanolamine (n-C16:1) + H2O => Sn-Glycero-3-phosphoethanolamine + H+ + Hexadecenoate (n-C16:1) | cytosol | - | - | -
Lysophospholipase L2 (2-acylglycerophosphoethanolamine, n-C18:0) | 2-Acyl-sn-glycero-3-phosphoethanolamine (n-C18:0) + H2O => Sn-Glycero-3-phosphoethanolamine + H+ + Octadecanoate (n-C18:0) | cytosol | 3.1.1.5 | - | -
2-acyl-glycerophospho-ethanolamine acyltransferase (n-C18:0) | 2-Acyl-sn-glycero-3-phosphoethanolamine (n-C18:0) + ATP C10H12N5O13P3 + Octadecanoate (n-C18:0) => Phosphatidylethanolamine (dioctadecanoyl, n-C18:0) + Diphosphate + AMP C10H12N5O7P | cytosol | 2.3.1.40 | - | -
2-acyl-glycerophospho-glycerol acyltransferase (n-C18:0) | 2-Acyl-sn-glycero-3-phosphoglycerol (n-C18:0) + ATP C10H12N5O13P3 + Octadecanoate (n-C18:0) => Phosphatidylglycerol (dioctadecanoyl, n-C18:0) + Diphosphate + AMP C10H12N5O7P | cytosol | - | - | -
Lysophospholipase L2 (2-acylglycerophosphoethanolamine, n-C18:1) | 2-Acyl-sn-glycero-3-phosphoethanolamine (n-C18:1) + H2O => Sn-Glycero-3-phosphoethanolamine + H+ + Octadecenoate (n-C18:1) | cytosol | - | - | -
Lysophospholipase L2 (2-acylglycerophosphoglycerol, n-C14:0) | 2-Acyl-sn-glycero-3-phosphoglycerol (n-C14:0) + H2O => H+ + Glycerophosphoglycerol + Tetradecanoate (n-C14:0) | cytosol | - | - | -
Lysophospholipase L2 (2-acylglycerophosphoglycerol, n-C14:1) | 2-Acyl-sn-glycero-3-phosphoglycerol (n-C14:1) + H2O => H+ + Glycerophosphoglycerol + Tetradecenoate (n-C14:1) | cytosol | - | - | -
Lysophospholipase L2 (2-acylglycerophosphoglycerol, n-C16:0) | 2-Acyl-sn-glycero-3-phosphoglycerol (n-C16:0) + H2O => H+ + Glycerophosphoglycerol + Hexadecanoate (n-C16:0) | cytosol | - | - | -
Lysophospholipase L2 (2-acylglycerophosphoglycerol, n-C16:1) | 2-Acyl-sn-glycero-3-phosphoglycerol (n-C16:1) + H2O => H+ + Hexadecenoate (n-C16:1) + Glycerophosphoglycerol | cytosol | - | - | -
Lysophospholipase L2 (2-acylglycerophosphoglycerol, n-C18:1) | 2-Acyl-sn-glycero-3-phosphoglycerol (n-C18:1) + H2O => H+ + Glycerophosphoglycerol + Octadecenoate (n-C18:1) | cytosol | - | - | -
Phosphatidate phosphatase (periplasmic, n-C18:1) | H2O + 1,2-dioctadec-11-enoyl-sn-glycerol 3-phosphate => Phosphate + 1,2-Diacyl-sn-glycerol (dioctadec-11-enoyl, n-C18:1) | periplasm | - | - | -
Phosphatidylglycerol phosphate phosphatase (periplasm, n-C14:0) | H2O + Phosphatidylglycerophosphate (didodecanoyl, n-C12:0) => Phosphatidylglycerol (didodecanoyl, n-C12:0) + Phosphate | periplasm | 3.1.3.27 | - | -
Phosphatidylglycerol phosphate phosphatase (periplasm, n-C14:0) | H2O + Phosphatidylglycerophosphate (ditetradecanoyl, n-C14:0) => Phosphatidylglycerol (ditetradecanoyl, n-C14:0) + Phosphate | periplasm | - | - | -
Phosphatidylglycerol phosphate phosphatase (periplasm, n-C14:1) | H2O + Phosphatidylglycerophosphate (ditetradec-7-enoyl, n-C14:1) => Phosphatidylglycerol (ditetradec-7-enoyl, n-C14:1) + Phosphate | periplasm | - | - | -
Phosphatidylglycerol phosphate phosphatase (periplasm, n-C16:1) | H2O + Phosphatidylglycerophosphate (dihexadec-9-enoyl, n-C16:1) => Phosphatidylglycerol (dihexadec-9-enoyl, n-C16:1) + Phosphate | periplasm | 3.1.3.27 | - | -
Phosphatidylglycerol phosphate phosphatase (periplasm, n-C18:0) | H2O + Phosphatidylglycerophosphate (dioctadecanoyl, n-C18:0) => Phosphate + Phosphatidylglycerol (dioctadecanoyl, n-C18:0) | periplasm | 3.1.3.27 | - | -
Phosphatidylglycerol phosphate phosphatase (periplasm, n-C18:1) | H2O + Phosphatidylglycerophosphate (dioctadec-11-enoyl, n-C18:1) => Phosphatidylglycerol (dioctadec-11-enoyl, n-C18:1) + Phosphate | periplasm | 3.1.3.27 | - | -
Phospholipase A1 (phosphatidylglycerol, n-C18:1) (periplasm) | H2O + Phosphatidylglycerol (dioctadec-11-enoyl, n-C18:1) => Octadecenoate (n-C18:1) + H+ + 2-Acyl-sn-glycero-3-phosphoglycerol (n-C18:1) | periplasm | - | - | -
Phospholipase A2 (phosphatidylglycerol, n-C18:1) (periplasm) | H2O + Phosphatidylglycerol (dioctadec-11-enoyl, n-C18:1) => Octadecenoate (n-C18:1) + H+ + 1-Acyl-sn-glycero-3-phosphoglycerol (n-C18:1) | periplasm | - | - | -
Lysophospholipase L1 (2-acylglycerophosphoglycerol, n-C18:1) (periplasm) | 1-Acyl-sn-glycero-3-phosphoglycerol (n-C18:1) + H2O => Octadecenoate (n-C18:1) + H+ + Glycerophosphoglycerol | periplasm | - | - | -
Phospholipase A1 (phosphatidate, n-C18:1) (periplasm) | H2O + 1,2-dioctadec-11-enoyl-sn-glycerol 3-phosphate => Octadecenoate (n-C18:1) + 2-octadec-11-enoyl-sn-glycerol 3-phosphate | periplasm | - | - | -
Phospholipase A1 (phosphatidylethanolamine, n-C12:0) (periplasm) | H2O + Phosphatidylethanolamine (didodecanoyl, n-C12:0) => Dodecanoate (n-C12:0) + 2-Acyl-sn-glycero-3-phosphoethanolamine (n-C12:0) + H+ | periplasm | - | - | -
Phospholipase A1 (phosphatidylethanolamine, n-C14:0) (periplasm) | H2O + Phosphatidylethanolamine (ditetradecanoyl, n-C14:0) => Tetradecanoate (n-C14:0) + 2-Acyl-sn-glycero-3-phosphoethanolamine (n-C14:0) + H+ | periplasm | - | - | -
Phospholipase A1 (phosphatidylethanolamine, n-C14:1) (periplasm) | H2O + Phosphatidylethanolamine (ditetradec-7-enoyl, n-C14:1) => Tetradecenoate (n-C14:1) + 2-Acyl-sn-glycero-3-phosphoethanolamine (n-C14:1) + H+ | periplasm | - | - | -
Phospholipase A1 (phosphatidylethanolamine, n-C16:0) (periplasm) | H2O + Phosphatidylethanolamine (dihexadecanoyl, n-C16:0) => 2-Acyl-sn-glycero-3-phosphoethanolamine (n-C16:0) + Hexadecanoate (n-C16:0) + H+ | periplasm | 3.1.1.32 | - | -
Phospholipase A1 (phosphatidylethanolamine, n-C16:1) (periplasm) | H2O + Phosphatidylethanolamine (dihexadec-9enoyl, n-C16:1) => 2-Acyl-sn-glycero-3-phosphoethanolamine (n-C16:1) + Hexadecenoate (n-C16:1) + H+ | periplasm | - | - | -
Phospholipase A1 (phosphatidylethanolamine, n-C18:0) (periplasm) | H2O + Phosphatidylethanolamine (dioctadecanoyl, n-C18:0) => 2-Acyl-sn-glycero-3-phosphoethanolamine (n-C18:0) + Octadecanoate (n-C18:0) + H+ | periplasm | 3.1.1.32 | - | -
Phospholipase A1 (phosphatidylethanolamine, n-C18:1) (periplasm) | H2O + Phosphatidylethanolamine (dioctadec-11-enoyl, n-C18:1) => Octadecenoate (n-C18:1) + 2-Acyl-sn-glycero-3-phosphoethanolamine (n-C18:1) + H+ | periplasm | - | - | -
Phospholipase A2 (phosphatidate, n-C18:1) (periplasm) | H2O + 1,2-dioctadec-11-enoyl-sn-glycerol 3-phosphate => Octadecenoate (n-C18:1) + 1-octadec-11-enoyl-sn-glycerol 3-phosphate + H+ | periplasm | - | - | -
Lysophospholipase L1 (2-acylglycerophosphotidate, n-C18:1) (periplasm) | 1-octadec-11-enoyl-sn-glycerol 3-phosphate + H2O => Octadecenoate (n-C18:1) + Glycerol 3-phosphate + H+ | periplasm | - | - | -
Phospholipase A2 (phosphatidylethanolamine, n-C12:0) (periplasm) | H2O + Phosphatidylethanolamine (didodecanoyl, n-C12:0) => Dodecanoate (n-C12:0) + 1-Acyl-sn-glycero-3-phosphoethanolamine (n-C12:0) + H+ | periplasm | - | - | -
Lysophospholipase L1 (2-acylglycerophosphoethanolamine, n-C12:0) (periplasm) | 1-Acyl-sn-glycero-3-phosphoethanolamine (n-C12:0) + H2O => Dodecanoate (n-C12:0) + H+ + Sn-Glycero-3-phosphoethanolamine | periplasm | - | - | -
Glycerophosphodiester phosphodiesterase (Glycerophosphoethanolamine) | Sn-Glycero-3-phosphoethanolamine + H2O => Ethanolamine + Glycerol 3-phosphate + H+ | periplasm | 3.1.4.2, 3.1.4.46 | - | -
Phospholipase A2 (phosphatidylethanolamine, n-C14:0) (periplasm) | H2O + Phosphatidylethanolamine (ditetradecanoyl, n-C14:0) => Tetradecanoate (n-C14:0) + 1-Acyl-sn-glycero-3-phosphoethanolamine (n-C14:0) + H+ | periplasm | - | - | -
Phospholipase A2 (phosphatidylethanolamine, n-C14:1) (periplasm) | H2O + Phosphatidylethanolamine (ditetradec-7-enoyl, n-C14:1) => 1-Acyl-sn-glycero-3-phosphoethanolamine (n-C14:1) + Tetradecenoate (n-C14:1) + H+ | periplasm | - | - | -
Phospholipase A2 (phosphatidylethanolamine, n-C16:0) (periplasm) | H2O + Phosphatidylethanolamine (dihexadecanoyl, n-C16:0) => Hexadecanoate (n-C16:0) + 1-Acyl-sn-glycero-3-phosphoethanolamine (n-C16:0) + H+ | periplasm | - | - | -
Lysophospholipase L1 (2-acylglycerophosphoethanolamine, n-C16:0) (periplasm) | 1-Acyl-sn-glycero-3-phosphoethanolamine (n-C16:0) + H2O => Hexadecanoate (n-C16:0) + H+ + Sn-Glycero-3-phosphoethanolamine | periplasm | - | - | -
Phospholipase A2 (phosphatidylethanolamine, n-C16:1) (periplasm) | H2O + Phosphatidylethanolamine (dihexadec-9enoyl, n-C16:1) => 1-Acyl-sn-glycero-3-phosphoethanolamine (n-C16:1) + Hexadecenoate (n-C16:1) + H+ | periplasm | - | - | -
Lysophospholipase L1 (2-acylglycerophosphoethanolamine, n-C16:1) (periplasm) | 1-Acyl-sn-glycero-3-phosphoethanolamine (n-C16:1) + H2O => Hexadecenoate (n-C16:1) + H+ + Sn-Glycero-3-phosphoethanolamine | periplasm | - | - | -
Phospholipase A2 (phosphatidylethanolamine, n-C18:0) (periplasm) | H2O + Phosphatidylethanolamine (dioctadecanoyl, n-C18:0) => 1-Acyl-sn-glycero-3-phosphoethanolamine (n-C18:0) + Octadecanoate (n-C18:0) + H+ | periplasm | - | - | -
Lysophospholipase L1 (2-acylglycerophosphoethanolamine, n-C18:0) (periplasm) | 1-Acyl-sn-glycero-3-phosphoethanolamine (n-C18:0) + H2O => Octadecanoate (n-C18:0) + H+ + Sn-Glycero-3-phosphoethanolamine | periplasm | - | - | -
Phospholipase A2 (phosphatidylethanolamine, n-C18:1) (periplasm) | H2O + Phosphatidylethanolamine (dioctadec-11-enoyl, n-C18:1) => Octadecenoate (n-C18:1) + 1-Acyl-sn-glycero-3-phosphoethanolamine (n-C18:1) + H+ | periplasm | - | - | -
Lysophospholipase L1 (2-acylglycerophosphoethanolamine, n-C18:1) (periplasm) | 1-Acyl-sn-glycero-3-phosphoethanolamine (n-C18:1) + H2O => Octadecenoate (n-C18:1) + H+ + Sn-Glycero-3-phosphoethanolamine | periplasm | - | - | -

Subsystem: Glycerophospholipid metabolism